Pathway: Aminobenzoate degradation - Shewanella baltica OS117
KEGG pathway sbs00627
Organism: Shewanella baltica OS117 (Prokaryotes > Bacteria > other Gammaproteobacteria > Shewanella)
Genes are placed on KEGG's reference pathway by orthology. The organism may not use every step.
Only part of this genome's gene assignments is listed here.
Class: Metabolism > Xenobiotics biodegradation and metabolism

Reactions:
- Benzoyl phosphate => Benzoate. Benzoyl phosphate + H2O <=> Benzoate + Orthophosphate (R01421, EC 3.6.1.7). Catalysed by acylphosphatase: Sbal117_2542.
- Phenol => 4-Hydroxybenzoate. 4-Hydroxybenzoate <=> Phenol + CO2 (R01238, EC 4.1.1.61). Catalysed by flavin prenyltransferase: Sbal117_0861.
- Benzamide => Benzoate. Benzamide + H2O <=> Benzoate + Ammonia (R05590, EC 3.5.1.4). Catalysed by amidase: Sbal117_3272.
